Fructose and mannose metabolism in Chlamydia trachomatis G/SotonG1
Subsystem of Path2Models BMID000000142274, a genome-scale metabolic model of Chlamydia trachomatis G/SotonG1. It holds 6 reactions and 7 genes.
The model assigns no subsystems; reactions are grouped by the KEGG pathway of their KEGG reaction, so a group may be only a fragment of its pathway. Arrows are two-way because the pipeline did not curate directions.

- H(+) + D-fructofuranose 1,6-bisphosphate(4-) + ADP <-> ATP + beta-D-fructofuranose 6-phosphate(2-) in the intracellular. ATP:D-fructose-6-phosphate 1-phosphotransferase (EC 2.7.1.11), encoded by SOTONG1_00210.
- H(+) + D-fructofuranose 1,6-bisphosphate(4-) + phosphate <-> diphosphate(3-) + beta-D-fructofuranose 6-phosphate(2-) in the intracellular. diphosphate:D-fructose-6-phosphate 1-phosphotransferase (EC 2.7.1.90), encoded by SOTONG1_00212 or SOTONG1_00210 or MetaCyc_GJU4_214_MONOMER or MetaCyc_GJU4_216_MONOMER.
- H2O + D-fructofuranose 1,6-bisphosphate(4-) <-> beta-D-fructofuranose 6-phosphate(2-) + phosphate in the intracellular. D-Fructose-1,6-bisphosphate 1-phosphohydrolase (EC 3.1.3.11), encoded by SOTONG1_00210.
- D-fructofuranose 1,6-bisphosphate(4-) <-> D-glyceraldehyde 3-phosphate + glycerone phosphate in the intracellular. D-fructose-1,6-bisphosphate D-glyceraldehyde-3-phosphate-lyase (glycerone-phosphate-forming) (EC 4.1.2.13), encoded by MetaCyc_GJU4_226_MONOMER.
- glycerone phosphate <-> D-glyceraldehyde 3-phosphate in the intracellular. D-glyceraldehyde-3-phosphate aldose-ketose-isomerase (EC 5.3.1.1), encoded by SOTONG1_00343 or MetaCyc_GJU4_346_MONOMER.
- D-glyceraldehyde + glycerone phosphate <-> D-fructofuranose 1-phosphate(2-) in the intracellular. D-Fructose 1-phosphate D-glyceraldehyde-3-phosphate-lyase (EC 4.1.2.13), encoded by MetaCyc_GJU4_226_MONOMER.

Genes: SOTONG1_00343, MetaCyc_GJU4_346_MONOMER, SOTONG1_00210, SOTONG1_00212, MetaCyc_GJU4_214_MONOMER, MetaCyc_GJU4_216_MONOMER, MetaCyc_GJU4_226_MONOMER